# Cardiolipin Biosynthesis CL(i-12:0/18:2(9Z,11Z)/a-21:0/i-15:0) (SMP0049203, PW050111)

Organism: Homo sapiens
Category: Disease

## Summary
Cardiolipin (CL) is an important component of the inner mitochondrial membrane where it constitutes about 20% of the total lipid composition. It is essential for the optimal function of numerous enzymes that are involved in mitochondrial energy metabolism. (Wikipedia) Cardiolipin biosynthesis occurs mainly in the mitochondria, but there also exists an alternative synthesis route for CDP-diacylglycerol that takes place in the endoplasmic reticulum. This second route may supplement this pathway. All membrane-localized enzymes are coloured dark green in the image. First, dihydroxyacetone phosphate (or glycerone phosphate) from glycolysis is used by the cytosolic enzyme glycerol-3-phosphate dehydrogenase [NAD(+)] to synthesize sn-glycerol 3-phosphate. Second, the mitochondrial outer membrane enzyme glycerol-3-phosphate acyltransferase esterifies an acyl-group to the sn-1 position of sn-glycerol 3-phosphate to form 1-acyl-sn-glycerol 3-phosphate (lysophosphatidic acid or LPA). Third, the enzyme 1-acyl-sn-glycerol-3-phosphate acyltransferase converts LPA into phosphatidic acid (PA or 1,2-diacyl-sn-glycerol 3-phosphate) by esterifying an acyl-group to the sn-2 position of the glycerol backbone. PA is then transferred to the inner mitochondrial membrane to continue cardiolipin synthesis. Fourth, magnesium-dependent phosphatidate cytidylyltransferase catalyzes the conversion of PA into CDP-diacylglycerol. Fifth, CDP-diacylglycerol--glycerol-3-phosphate 3-phosphatidyltransferase synthesizes phosphatidylglycerophosphate (PGP). Sixth, phosphatidylglycerophosphatase and protein-tyrosine phosphatase dephosphorylates PGP to form phosphatidylglycerol (PG). Last, cardiolipin synthase catalyzes the synthesis of cardiolipin by transferring a phosphatidyl group from a second CDP-diacylglycerol to PG. It requires a divalent metal cation cofactor. Newly synthesized cardiolipins undergo remodeling, a process carried out by the enzyme tafazzin. A mutated tafazzin gene disrupts this post-synthetic remodeling and causes Barth syndrome (BTHS), an X-linked human disease (PMID: 16973164). BTHS patients seem to lack acyl specificity and consequently, many potential cardiolipin species can exist (PMID: 16226238).

## Proteins
Phosphatidate cytidylyltransferase 2 (CDS2, O95674); Cardiolipin synthase (CRLS1, Q9UJA2); CDP-diacylglycerol--glycerol-3-phosphate 3-phosphatidyltransferase, mitochondrial (PGS1, Q32NB8); Glycerol-3-phosphate acyltransferase 1, mitochondrial (GPAM, Q9HCL2); Glycerol-3-phosphate dehydrogenase [NAD(+)], cytoplasmic (GPD1, P21695); Phosphatidylglycerophosphatase and protein-tyrosine phosphatase 1 (PTPMT1, Q8WUK0); 1-acyl-sn-glycerol-3-phosphate acyltransferase epsilon (AGPAT5, Q9NUQ2)

## Metabolites
(9Z,11Z)-Octadecadienoyl-CoA; CDP-DG(a-21:0/i-15:0); CDP-DG(i-12:0/18:2(9Z,11Z)); CL(i-12:0/18:2(9Z,11Z)/a-21:0/i-15:0); Coenzyme A; Cytidine monophosphate; Cytidine triphosphate; Dihydroxyacetone phosphate; Glycerol 3-phosphate; Hydrogen Ion; Isododecanoyl-CoA; LPA(i-12:0/0:0); NAD; NADH; PA(i-12:0/18:2(9Z,11Z)); PG(i-12:0/18:2(9Z,11Z)); PGP(i-12:0/18:2(9Z,11Z)); Phosphate; Pyrophosphate; Water

## Reactions and transport
1. NADH + Dihydroxyacetone phosphate + Hydrogen Ion => NAD + Glycerol 3-phosphate; catalysed by Glycerol-3-phosphate dehydrogenase [NAD(+)], cytoplasmic (GPD1)
2. Isododecanoyl-CoA + Glycerol 3-phosphate => Coenzyme A + LPA(i-12:0/0:0); catalysed by Glycerol-3-phosphate acyltransferase 1, mitochondrial (GPAM)
3. LPA(i-12:0/0:0) + (9Z,11Z)-Octadecadienoyl-CoA => Coenzyme A + PA(i-12:0/18:2(9Z,11Z)); catalysed by 1-acyl-sn-glycerol-3-phosphate acyltransferase epsilon (AGPAT5)
4. Cytidine triphosphate + PA(i-12:0/18:2(9Z,11Z)) => CDP-DG(i-12:0/18:2(9Z,11Z)) + Pyrophosphate; catalysed by Phosphatidate cytidylyltransferase 2 (CDS2); EC 2.7.7.41
5. CDP-DG(i-12:0/18:2(9Z,11Z)) + Glycerol 3-phosphate => Cytidine monophosphate + PGP(i-12:0/18:2(9Z,11Z)); catalysed by CDP-diacylglycerol--glycerol-3-phosphate 3-phosphatidyltransferase, mitochondrial (PGS1); EC 2.7.8.5
6. PGP(i-12:0/18:2(9Z,11Z)) + Water => PG(i-12:0/18:2(9Z,11Z)) + Phosphate; catalysed by Phosphatidylglycerophosphatase and protein-tyrosine phosphatase 1 (PTPMT1)
7. PG(i-12:0/18:2(9Z,11Z)) + CDP-DG(a-21:0/i-15:0) => Cytidine monophosphate + CL(i-12:0/18:2(9Z,11Z)/a-21:0/i-15:0); catalysed by Cardiolipin synthase (CRLS1)

## Linked pathways
Glycolysis via Dihydroxyacetone phosphate

## References
PMID 16678169, PMID 21173190, PMID 22409430, PMID 18238778, PMID 16460752, PMID 24549054, PMID 7772607, PMID 14702039, PMID 17974005